Lreu_LR19 (Lactobacillus_reuteri_MM41A_GEM): Porphyrin and chlorophyll metabolism
Organism: Limosilactobacillus reuteri
3 reactions and 4 genes.
The model file names no subsystems; reactions are grouped by the subsystem or pathway that their identifiers have in BiGG, VMH, KEGG or MetaCyc, so a group may be only a fragment of its pathway.

1. Cob(II)yrinate a,c diamide <=> Cob(I)yrinate a,c diamide (R05218)
   2 Cob(II)yrinate a,c diamide + Nicotinamide adenine dinucleotide - reduced → 2 Cob(I)yrinate a,c diamide + H+ + Nicotinamide adenine dinucleotide  (cytosol)
   Genes: DKZ27_01770

2. Cob(I)yrinate a,c diamide <=>  Adenosyl cobyrinate a,c diamide (R05220)
   ATP + Cob(I)yrinate a,c diamide + H2O → Adenosyl cobyrinate diamide + Phosphate + Diphosphate  (cytosol)
   Genes: DKZ27_01825 or DKZ27_01765

3. Adenosyl cobyrinate a,c diamide  <=> Adenosyl cobyrinate hexaamide (R05225)
   Adenosyl cobyrinate diamide + 4 ATP + 4 L-Glutamine + 4 H2O → adenosyl-cobyric acid + 4 ADP + 4 L-Glutamate + 4 H+ + 4 Phosphate  (cytosol)
   Genes: DKZ27_01670